EMBL GEMs Pseudomonas mendocina ymp: Transport, Outer Membrane Porin
Organism: Pseudomonas mendocina ymp
74 reactions and 10 genes.
The model file names no subsystems; reactions are grouped by the subsystem or pathway that their identifiers have in BiGG, VMH, KEGG or MetaCyc, so a group may be only a fragment of its pathway.

1. Acetoacetate transport via diffusion (extracellular to periplasm)
   Acetoacetate [extracellular space] <=> Acetoacetate [periplasm]

2. Cisaconitat transport via diffusion extracellular to periplasm
   Cis-Aconitate [extracellular space] <=> Cis-Aconitate [periplasm]
   Genes: WP_012018029.1

3. Acetate transport via diffusion (extracellular to periplasm)
   Acetate [extracellular space] <=> Acetate [periplasm]
   Genes: WP_003245555.1 or WP_003246091.1

4. Adenine transport via diffusion (extracellular to periplasm)
   Adenine [extracellular space] <=> Adenine [periplasm]

5. L-arginine transport via diffusion (extracellular to periplasm)
   L-Arginine [extracellular space] <=> L-Arginine [periplasm]
   Genes: WP_012017890.1

6. L-aspartate transport via diffusion (extracellular to periplasm)
   L-Aspartate [extracellular space] <=> L-Aspartate [periplasm]

7. Butanesulfonate transport via diffusion (extracellular to periplasm)
   Butanesulfonate [extracellular space] <=> Butanesulfonate [periplasm]
   Genes: WP_003245555.1 or WP_003246091.1

8. Butyrate transport via diffusion (extracellular to periplasm)
   Butyrate (n-C4:0) [extracellular space] <=> Butyrate (n-C4:0) [periplasm]
   Genes: WP_003245555.1 or WP_003246091.1

9. Calcium (Ca+2) transport via diffusion (extracellular to periplasm), EC 3.6.3.8
   Calcium [extracellular space] <=> Calcium [periplasm]
   Genes: WP_003245555.1 or WP_003246091.1

10. Cadmium (Cd+2) transport via diffusion (extracellular to periplasm)
   Cadmium [extracellular space] <=> Cadmium [periplasm]
   Genes: WP_003245555.1 or WP_003246091.1

11. Citrate transport via diffusion (extracellular to periplasm)
   Citrate [extracellular space] <=> Citrate [periplasm]
   Genes: WP_012018029.1

12. Chloride (Cl-1) transport via diffusion (extracellular to periplasm)
   Chloride [extracellular space] <=> Chloride [periplasm]
   Genes: WP_003245555.1 or WP_003246091.1

13. CO2 transport via diffusion (extracellular to periplasm)
   CO2 [extracellular space] <=> CO2 [periplasm]
   Genes: WP_003245555.1 or WP_003246091.1

14. Cobalt (Co+2) transport via diffusion (extracellular to periplasm)
   Co2+ [extracellular space] <=> Co2+ [periplasm]
   Genes: WP_003245555.1 or WP_003246091.1

15. Copper (Cu+2) transport via diffusion (extracellular to periplasm)
   Cu2+ [extracellular space] <=> Cu2+ [periplasm]
   Genes: WP_003245555.1 or WP_003246091.1

16. Copper (Cu+1) transport via diffusion (extracellular to periplasm)
   Cu+ [extracellular space] <=> Cu+ [periplasm]
   Genes: WP_003245555.1 or WP_003246091.1

17. 1,5-Diaminopentane transport via diffusion (extracellular to periplasm)
   1,5-Diaminopentane [extracellular space] <=> 1,5-Diaminopentane [periplasm]

18. Decanoate transport via diffusion (extracellular to periplasm)
   Decanoate (n-C10:0) [extracellular space] <=> Decanoate (n-C10:0) [periplasm]

19. Ethanolamine transport via diffusion (extracellular)
   Ethanolamine [extracellular space] <=> Ethanolamine [periplasm]

20. Ethanesulfonate transport via diffusion (extracellular to periplasm)
   Ethanesulfonate [extracellular space] <=> Ethanesulfonate [periplasm]
   Genes: WP_003245555.1 or WP_003246091.1 or WP_012020081.1

21. Ethanol transport via diffusion (extracellular to periplasm)
   Ethanol [extracellular space] <=> Ethanol [periplasm]
   Genes: WP_003245555.1 or WP_003246091.1

22. Iron (II) transport via diffusion (extracellular to periplasm)
   Fe2+ [extracellular space] <=> Fe2+ [periplasm]
   Genes: WP_003245555.1 or WP_003246091.1

23. Iron (III) transport via diffusion (extracellular to periplasm)
   Fe3+ [extracellular space] <=> Fe3+ [periplasm]
   Genes: WP_003245555.1 or WP_003246091.1

24. Glycero-3-phosphocholine transport via diffusion (extracellular to periplasm)
   Sn-Glycero-3-phosphocholine [extracellular space] <=> Sn-Glycero-3-phosphocholine [periplasm]

25. Glycerophosphserine transport via diffusion (extracellular to periplasm)
   Glycerophosphoserine [extracellular space] <=> Glycerophosphoserine [periplasm]

26. D-galactarte transport via diffusion (extracellular to periplasm)
   D-Galactarate [extracellular space] <=> D-Galactarate [periplasm]

27. D-glucarate transport via diffusion (extracellular to periplasm)
   D-Glucarate [extracellular space] <=> D-Glucarate [periplasm]

28. Glucose transport via diffusion (extracellular to periplasm)
   D-Glucose [extracellular space] <=> D-Glucose [periplasm]
   Genes: WP_012019253.1

29. D-glucuronat transport via diffusion (extracellular to periplasm)
   D-Glucuronate [extracellular space] <=> D-Glucuronate [periplasm]
   Genes: WP_003245555.1 or WP_003246091.1

30. Glycine betaine transport via diffusion (extracellular to periplasm)
   Glycine betaine [extracellular space] <=> Glycine betaine [periplasm]

31. D-glycerate transport via diffusion (extracellular to periplasm)
   (R)-Glycerate [extracellular space] <=> (R)-Glycerate [periplasm]

32. Glycerol transport via diffusion (extracellular to periplasm)
   Glycerol [extracellular space] <=> Glycerol [periplasm]
   Genes: WP_003245555.1 or WP_003246091.1

33. Glycine transport via diffusion (extracellular to periplasm)
   Glycine [extracellular space] <=> Glycine [periplasm]

34. H2O transport via diffusion (extracellular to periplasm)
   H2O [extracellular space] <=> H2O [periplasm]
   Genes: WP_003245555.1 or WP_003246091.1 or WP_041773053.1 (can also be spontaneous)

35. H2s transport via diffusion (extracellular to periplasm)
   Hydrogen sulfide [extracellular space] <=> Hydrogen sulfide [periplasm]

36. Hydrogen transport via diffusion (extracellular to periplasm)
   H2 [extracellular space] <=> H2 [periplasm]
   Genes: WP_003245555.1 or WP_003246091.1

37. L-histidine transport via diffusion (extracellular to periplasm)
   L-Histidine [extracellular space] <=> L-Histidine [periplasm]

38. Proton transport via diffusion (extracellular to periplasm)
   H+ [extracellular space] <=> H+ [periplasm]
   Genes: WP_003245555.1 or WP_003246091.1

39. Hypoxanthine transport via diffusion (extracellular to periplasm)
   Hypoxanthine [extracellular space] <=> Hypoxanthine [periplasm]
   Genes: WP_003245555.1 or WP_003246091.1

40. Citrate transport via diffusion extracellular to periplasm
   Isocitrate [extracellular space] <=> Isocitrate [periplasm]
   Genes: WP_012018029.1

41. L-isoleucine transport via diffusion (extracellular to periplasm)
   L-Isoleucine [extracellular space] <=> L-Isoleucine [periplasm]
   Genes: WP_003245555.1 or WP_003246091.1

42. Isethionate transport via diffusion (extracellular to periplasm)
   Isethionic acid [extracellular space] <=> Isethionic acid [periplasm]
   Genes: WP_003245555.1 or WP_003246091.1 or WP_012020081.1

43. Potassium transport via diffusion (extracellular to periplasm)
   Potassium [extracellular space] <=> Potassium [periplasm]
   Genes: WP_003245555.1 or WP_003246091.1

44. L-leucine transport via diffusion (extracellular to periplasm)
   L-Leucine [extracellular space] <=> L-Leucine [periplasm]
   Genes: WP_003245555.1 or WP_003246091.1

45. L-lactate transport via diffusion (extracellular to periplasm)
   L-Lactate [extracellular space] <=> L-Lactate [periplasm]

46. L-lysine transport via diffusion (extracellular to periplasm)
   L-Lysine [extracellular space] <=> L-Lysine [periplasm]
   Genes: WP_003245555.1 or WP_003246091.1 or WP_012017890.1

47. Methanol transport via diffusion (extracellular to periplasm)
   Methanol [extracellular space] <=> Methanol [periplasm]
   Genes: WP_003245555.1 or WP_003246091.1

48. L-methionine transport via diffusion (extracellular to periplasm)
   L-Methionine [extracellular space] <=> L-Methionine [periplasm]

49. Magnesium (Mg+2) transport via diffusion (extracellular to periplasm)
   Magnesium [extracellular space] <=> Magnesium [periplasm]
   Genes: WP_003245555.1 or WP_003246091.1

50. Manganese (Mn+2) transport via diffusion (extracellular to periplasm)
   Mn2+ [extracellular space] <=> Mn2+ [periplasm]
   Genes: WP_003245555.1 or WP_003246091.1

51. Molybdate transport via diffusion (extracellular to periplasm)
   Molybdate [extracellular space] <=> Molybdate [periplasm]
   Genes: WP_003245555.1 or WP_003246091.1

52. Methanesulfonate transport via diffusion (extracellular to periplasm)
   Methanesulfonate [extracellular space] <=> Methanesulfonate [periplasm]
   Genes: WP_003245555.1 or WP_003246091.1 or WP_012020081.1

53. Sodium transport via diffusion (extracellular to periplasm)
   Sodium [extracellular space] <=> Sodium [periplasm]
   Genes: WP_003245555.1 or WP_003246091.1

54. Ammonia transport via diffusion (extracellular to periplasm)
   Ammonium [extracellular space] <=> Ammonium [periplasm]
   Genes: WP_003245555.1 or WP_003246091.1 (can also be spontaneous)

55. Nickel transport via diffusion (extracellular to periplasm)
   Nickel [extracellular space] <=> Nickel [periplasm]
   Genes: WP_003245555.1 or WP_003246091.1

56. Nitrite transport via diffusion (extracellular to periplasm)
   Nitrite [extracellular space] <=> Nitrite [periplasm]
   Genes: WP_003245555.1 or WP_003246091.1

57. Nitrate transport via diffusion (extracellular to periplasm)
   Nitrate [extracellular space] <=> Nitrate [periplasm]
   Genes: WP_003245555.1 or WP_003246091.1

58. Octanoate transport via diffusion (extracellular to periplasm)
   Octanoate (n-C8:0) [extracellular space] <=> Octanoate (n-C8:0) [periplasm]

59. Phosphate transport via diffusion (extracellular to periplasm)
   Phosphate [extracellular space] <=> Phosphate [periplasm]
   Genes: WP_003245555.1 or WP_003246091.1

60. Propionate transport via diffusion
   Propionate (n-C3:0) [extracellular space] <=> Propionate (n-C3:0) [periplasm]
   Genes: WP_003245555.1 or WP_003246091.1

61. 3-phenylpropionate transport via diffusion (extracellular to periplasm)
   Phenylpropanoate [extracellular space] <=> Phenylpropanoate [periplasm]

62. L-Prolinylglycine transport via diffusion (extracellular to periplasm)
   L-Prolinylglycine [extracellular space] <=> L-Prolinylglycine [periplasm]

63. L-proline transport via diffusion (extracellular to periplasm)
   L-Proline [extracellular space] <=> L-Proline [periplasm]
   Genes: WP_012017779.1

64. Pyruvate transport via diffusion (extracellular to periplasm)
   Pyruvate [extracellular space] <=> Pyruvate [periplasm]
   Genes: WP_003245555.1 or WP_003246091.1

65. Ribose transport via diffusion (extracellular to periplasm)
   D-Ribose [extracellular space] <=> D-Ribose [periplasm]

66. Sulfite transport via diffusion (extracellular to periplasm)
   Sulfite [extracellular space] <=> Sulfite [periplasm]
   Genes: WP_003245555.1 or WP_003246091.1

67. Sulfate transport via diffusion (extracellular to periplasm)
   Sulfate [extracellular space] <=> Sulfate [periplasm]
   Genes: WP_003245555.1 or WP_003246091.1

68. D-tartrate transport via diffusion (extracellular to periplasm)
   D-tartrate [extracellular space] <=> D-tartrate [periplasm]

69. Taurine transport via diffusion (extracellular to periplasm)
   Taurine [extracellular space] <=> Taurine [periplasm]
   Genes: WP_003245555.1 or WP_003246091.1 or WP_012020081.1

70. Thiosulfate transport via diffusion (extracellular to periplasm)
   Thiosulfate [extracellular space] <=> Thiosulfate [periplasm]
   Genes: WP_003245555.1 or WP_003246091.1

71. L-tyrosine transport via diffusion (extracellular to periplasm)
   L-Tyrosine [extracellular space] <=> L-Tyrosine [periplasm]
   Genes: WP_012018608.1

72. Urea transport via diffusion (extracellular to periplasm)
   Urea [extracellular space] <=> Urea [periplasm]
   Genes: WP_012018987.1

73. L-valine transport via diffusion (extracellular to periplasm)
   L-Valine [extracellular space] <=> L-Valine [periplasm]
   Genes: WP_003245555.1 or WP_003246091.1

74. Zinc (Zn+2) transport via diffusion (extracellular to periplasm)
   Zinc [extracellular space] <=> Zinc [periplasm]
   Genes: WP_003245555.1 or WP_003246091.1